Pathway: Xylene degradation - Rhodococcus sp. W8901
KEGG pathway rhwq00622
Organism: Rhodococcus sp. W8901 (Prokaryotes > Bacteria > Actinomycetota > Rhodococcus)
Derived from the reference map by orthology, which does not show that the pathway is active here.
Only part of this genome's gene assignments is listed here.
Class: Metabolism > Xenobiotics biodegradation and metabolism

[Reactions]
  4-Hydroxy-2-oxopentanoate => Pyruvate + Acetaldehyde. Acetaldehyde + Pyruvate <=> 4-Hydroxy-2-oxopentanoate (R00750, EC 4.1.3.39). Catalysed by 4-hydroxy 2-oxovalerate aldolase: dmpG (HUN07_03990), dmpG (HUN07_23925).
  Acetaldehyde <=> Acetyl-CoA. Acetaldehyde + CoA + NAD+ <=> Acetyl-CoA + NADH + H+ (R00228, EC 1.2.1.10). Catalysed by acetaldehyde dehydrogenase: HUN07_03985.
